Aminobenzoate degradation in Staphylococcus epidermidis
Subsystem of 1282.4634 (emmamglass/PATHGENN), a genome-scale metabolic model of Staphylococcus epidermidis. It holds 7 reactions and 7 genes.
The model file names no subsystems; reactions are grouped by the subsystem or pathway that their identifiers have in BiGG, VMH, KEGG or MetaCyc, so a group may be only a fragment of its pathway.
The model names genes by KEGG entries, such as ser:SERP0974. These are probably homologs, not this organism's own genes.

1. Benzoyl phosphate phosphohydrolase (rxn01034_c), EC 3.6.1.7
   Benzoyl phosphate + H2O -> Phosphate + Benzoate + H+  (cytosol)
   Genes: ser:SERP0974

2. rxn07541 (rxn07541_c), EC 1.7.1.-
   o-Nitrobenzoate + 2 NADPH + 2 H+ <-> o-Hydroxylaminobenzoate + H2O + 2 NADP  (cytosol)
   Genes: ag:BAF56676

3. 4-Nitrophenylphosphatase (rxn27618_c), EC 3.1.3.1, 3.1.3.2, 3.1.3.41
   4-Nitrophenyl phosphate + H2O <-> PNP + Phosphate  (cytosol)
   Genes: sep:SE0621

4. Acylamide aminohydrolase (rxn03869_c), EC 3.5.1.4
   Benzamide + H2O -> NH3 + Benzoate  (cytosol)
   Genes: lagg:B0E33_10030 or vei:Veis_0353

5. vanillin:NAD oxidoreductase (rxn03969_c), EC 1.2.1.67
   Vanillin + H2O + NAD <-> NADH + 2 H+ + Vanillate  (cytosol)
   Genes: pstg:E8M01_18255

6. vanillate:oxygen oxidoreductase (demethylating) (rxn03586_c), EC 1.14.13.82
   Vanillate + NADH + O2 + H+ -> Protocatechuate + H2O + NAD + Formaldehyde  (cytosol)
   Genes: bced:DM42_5544

7. rxn03882 (rxn03882_c), EC 6.4.1.-
   Phenylphosphate + H2O + CO2 -> Phosphate + H+ + 4-Hydroxybenzoate  (cytosol)

Genes: ser:SERP0974, ag:BAF56676, sep:SE0621, bced:DM42_5544, lagg:B0E33_10030, vei:Veis_0353, pstg:E8M01_18255